Naphthalene degradation in Klebsiella oxytoca 10 5248
Subsystem of AGORA2 Klebsiella oxytoca 10 5248, a genome-scale metabolic model of Klebsiella oxytoca 10 5248, version 2.01. It holds 4 reactions and 2 genes.
Reactions are grouped by the subsystem they have in other AGORA2 strains.

1. salicylate,NADH:oxygen oxidoreductase (HSNOOX), EC 1.14.13.1
   4-Hydroxymethylsalicylate + 2 H+ + NADH + O2 → 4-Hydroxymethylcatechol + CO2 + H2O + NAD+  (cytoplasm)
   Genes: HMPREF9692_RS13940

2. salicylate,NADH:oxygen oxidoreductase (MCREAOOX), EC 1.14.13.1
   2 H+ + m-Cresotic acid + NADH + O2 → 4-Methylcatechol + CO2 + H2O + NAD+  (cytoplasm)
   Genes: HMPREF9692_RS13940

3. Acetyl-CoA:acetoacetyl-CoA transferase, alpha subunit (EC 2.8.3.8) (SNCOAT), EC 2.8.3.-
   Naphthyl-2-methyl-succinic acid + Succinyl-CoA ⇌ Naphthyl-2-methyl-succinyl-CoA + Succinate  (cytoplasm)
   Genes: unknown gene and HMPREF9692_RS02150

4. salicylate,NADH:oxygen oxidoreductase (SNOOX), EC 1.14.13.1
   3-Methylsalicylate + 2 H+ + NADH + O2 → 3-Methylcatechol + CO2 + H2O + NAD+  (cytoplasm)
   Genes: HMPREF9692_RS13940